Reactions with no subsystem in Komagataella phaffii GS115 (part 67 of 117)
Subsystem of modelPP_COL (edkerk/pcSecYeastSpecies), a genome-scale metabolic model of Komagataella phaffii GS115. It holds 18080 reactions and 849 genes.

reaction | equation | compartment | EC | gene rule | PMID
PAS_chr3_0579_Post_translation_PSTA_sec_RAC_complex | PAS_chr3_0579_peptide -> PAS_chr3_0579_translocate_1 | cytoplasm | - | - | -
PAS_chr3_0579_Post_translation_PSTA_sec_Ssa1_Ydj1_Snl1_complex | H2O + ATP + PAS_chr3_0579_translocate_1 -> H+ + Phosphate + ADP + PAS_chr3_0579_translocate_2 | cytoplasm | - | - | -
PAS_chr3_0579_Post_translation_PSTA_sec_SEC61SEC63C_complex | PAS_chr3_0579_translocate_2 -> PAS_chr3_0579_translocate_3 | cytoplasm | - | - | -
PAS_chr3_0579_ERNG_NG_OSTC_complex ER N-glycosylation | 2 (Glc)3(GlcNAc)2(Man)9(PP-Dol)1 + PAS_chr3_0579 -> 2 Dolichyl phosphate + PAS_chr3_0579_G3M9 | endoplasmic reticulum | - | - | -
PAS_chr3_0579_ERNG_FLI_NG_Cwh41p_complex ER Glycan trimming I | 2 H2O + PAS_chr3_0579_G3M9 -> 2 D-Glucose + PAS_chr3_0579_G2M9 | endoplasmic reticulum | - | - | -
PAS_chr3_0579_ERNG_FLII_NG_Rot2p_complex ER Glycan trimming II | 2 H2O + PAS_chr3_0579_G2M9 -> 2 D-Glucose + PAS_chr3_0579_G1M9 | endoplasmic reticulum | - | - | -
PAS_chr3_0579_ERNG_FLIII_NG_Rot2p_complex ER Glycan trimming III | 2 H2O + PAS_chr3_0579_G1M9 -> 2 D-Glucose + PAS_chr3_0579_M9 | endoplasmic reticulum | - | - | -
PAS_chr3_0579_ERNG_FLIV_NG_Mns1p_complex ER demanosylation I | 2 H2O + PAS_chr3_0579_M9 -> 2 D-Mannose + PAS_chr3_0579_M8 | endoplasmic reticulum | - | - | -
PAS_chr3_0579_M8_s_COPII_normal_ERGL1A_sec_Sec12p_Sar1p_Sec23p_Sec24p_Erv29p_Bet1p_Bos1p_complex Pre budding complex forming for soluble proteins | H2O + GTP + PAS_chr3_0579_M8 -> Phosphate + H+ + GDP + PAS_chr3_0579_M8_COP_coated | endoplasmic reticulum | - | - | -
PAS_chr3_0579_M8_s_COPII_normal_ERGL1A_sec_Sec12p_Sar1p_Shl23p_Lst1p_Erv29p_Bet1p_Bos1p_complex Pre budding complex forming for soluble proteins | H2O + GTP + PAS_chr3_0579_M8 -> Phosphate + H+ + GDP + PAS_chr3_0579_M8_COP_coated | endoplasmic reticulum | - | - | -
PAS chr3 0579 M9 ERAD misfold sec Kar2p complex | 17 ATP + 17 H2O + PAS_chr3_0579_M9 -> 17 ADP + 17 Phosphate + 17 H+ + PAS_chr3_0579_M9_misf | endoplasmic reticulum | - | - | -
PAS chr3 0579 M9 ERAD2B | PAS_chr3_0579_M9_misf -> PAS_chr3_0579_M9_misf_G1 | endoplasmic reticulum | - | - | -
PAS_chr3_0579_M9_ER demanosylation_s_ERAD3A_sec_Mns1p_complex | 2 H2O + PAS_chr3_0579_M9_misf_G1 -> 2 D-Mannose + PAS_chr3_0579_M9_misf_G2 | endoplasmic reticulum | - | - | -
PAS_chr3_0579_M9_ERNG_FL_NG_Htm1p_Pdi1P complex ER demanosylation | 2 H2O + PAS_chr3_0579_M9_misf_G2 -> 2 D-Mannose + PAS_chr3_0579_M9_misf_G3 | endoplasmic reticulum | - | - | -
PAS chr3 0579 M9 GPImisfoldII | PAS_chr3_0579_M9_misf_G3 -> PAS_chr3_0579_M9_misf_G4 | endoplasmic reticulum | - | - | -
PAS_chr3_0579_M9_Survaliancecplx formation of misfoled protein_Yos9p_Hrd3p_Hrd1p_Usa1p_Der1p | PAS_chr3_0579_M9_misf_G4 -> PAS_chr3_0579_M9_misf_G5 | endoplasmic reticulum | - | - | -
PAS chr3 0579 M9 cycle accumulation | PAS_chr3_0579_M9_misf -> PAS_chr3_0579_M9_misf2 | endoplasmic reticulum | - | - | -
PAS chr3 0579 M9 cycle accumulation sec acc kar2p complex | 170 ATP + 170 H2O + PAS_chr3_0579_M9_misf2 -> 170 ADP + 170 Phosphate + 170 H+ + PAS_chr3_0579_M9_misfolding_acc | endoplasmic reticulum | - | - | -
PAS_chr3_0591 folding into c | PAS_chr3_0591_peptide -> PAS_chr3_0591_folding | cytoplasm | - | - | -
PAS_chr3_0591 Misfolding | PAS_chr3_0591_folding -> PAS_chr3_0591_misfolding | cytoplasm | - | - | -
PAS_chr3_0591 Misfolding | PAS_chr3_0591_misfolding -> PAS_chr3_0591_subunit | cytoplasm | - | - | -
r_PAS_chr3_0591_subunit_degradation | 488 H2O + 488 ATP + PAS_chr3_0591_subunit -> 488 H+ + 488 Phosphate + 14 L-Glutamine + 21 L-Glutamate + 488 ADP + 12 L-Methionine + 36 L-Serine + 23 L-Alanine + 19 L-Aspartate + 32 Glycine + 16 L-Asparagine + 13 L-Arginine + 2 L-Tryptophan + 17 L-Phenylalanine + 20 L-Lysine + 11 L-Tyrosine + 25 L-Threonine + 8 L-Cysteine + 33 L-Leucine + 7 L-Histidine + 26 L-Valine + 14 L-Proline + 28 L-Isoleucine | cytoplasm | - | - | -
PAS_chr3_0597_Post_translation_PSTA_sec_RAC_complex | PAS_chr3_0597_peptide -> PAS_chr3_0597_translocate_1 | cytoplasm | - | - | -
PAS_chr3_0597_Post_translation_PSTA_sec_Ssa1_Ydj1_Snl1_complex | H2O + ATP + PAS_chr3_0597_translocate_1 -> H+ + Phosphate + ADP + PAS_chr3_0597_translocate_2 | cytoplasm | - | - | -
PAS_chr3_0597_Post_translation_PSTA_sec_SEC61SEC63C_complex | PAS_chr3_0597_translocate_2 -> PAS_chr3_0597_translocate_3 | cytoplasm | - | - | -
PAS_chr3_0602_Post_translation_PSTA_sec_RAC_complex | PAS_chr3_0602_peptide -> PAS_chr3_0602_translocate_1 | cytoplasm | - | - | -
PAS_chr3_0602_Post_translation_PSTA_sec_Ssa1_Ydj1_Snl1_complex | H2O + ATP + PAS_chr3_0602_translocate_1 -> H+ + Phosphate + ADP + PAS_chr3_0602_translocate_2 | cytoplasm | - | - | -
PAS_chr3_0602_Post_translation_PSTA_sec_SEC61SEC63C_complex | PAS_chr3_0602_translocate_2 -> PAS_chr3_0602_translocate_3 | cytoplasm | - | - | -
PAS_chr3_0604 folding into c | PAS_chr3_0604_peptide -> PAS_chr3_0604_folding | cytoplasm | - | - | -
PAS_chr3_0604 Misfolding | PAS_chr3_0604_folding -> PAS_chr3_0604_misfolding | cytoplasm | - | - | -
PAS_chr3_0604 Misfolding | PAS_chr3_0604_misfolding -> PAS_chr3_0604_subunit | cytoplasm | - | - | -
r_PAS_chr3_0604_subunit_degradation | 443 H2O + 443 ATP + PAS_chr3_0604_subunit -> 443 H+ + 443 Phosphate + 14 L-Glutamine + 28 L-Glutamate + 443 ADP + 4 L-Methionine + 32 L-Serine + 19 L-Alanine + 16 L-Aspartate + 23 Glycine + 20 L-Asparagine + 10 L-Arginine + 2 L-Tryptophan + 8 L-Phenylalanine + 17 L-Lysine + 12 L-Tyrosine + 21 L-Threonine + 6 L-Cysteine + 32 L-Leucine + 6 L-Histidine + 29 L-Valine + 14 L-Proline + 29 L-Isoleucine | cytoplasm | - | - | -
PAS_chr3_0606 folding into c | PAS_chr3_0606_peptide -> PAS_chr3_0606_folding | cytoplasm | - | - | -
PAS_chr3_0606 Misfolding | PAS_chr3_0606_folding -> PAS_chr3_0606_misfolding | cytoplasm | - | - | -
PAS_chr3_0606 Misfolding | PAS_chr3_0606_misfolding -> PAS_chr3_0606_subunit | cytoplasm | - | - | -
r_PAS_chr3_0606_subunit_degradation | 2750 H2O + 2750 ATP + PAS_chr3_0606_subunit -> 2750 H+ + 2750 Phosphate + 72 L-Glutamine + 126 L-Glutamate + 2750 ADP + 39 L-Methionine + 198 L-Serine + 93 L-Alanine + 138 L-Aspartate + 88 Glycine + 120 L-Asparagine + 89 L-Arginine + 24 L-Tryptophan + 128 L-Phenylalanine + 137 L-Lysine + 67 L-Tyrosine + 121 L-Threonine + 31 L-Cysteine + 260 L-Leucine + 51 L-Histidine + 104 L-Valine + 69 L-Proline + 162 L-Isoleucine | cytoplasm | - | - | -
PAS_chr3_0620_Post_translation_PSTA_sec_RAC_complex | PAS_chr3_0620_peptide -> PAS_chr3_0620_translocate_1 | cytoplasm | - | - | -
PAS_chr3_0620_Post_translation_PSTA_sec_Ssa1_Ydj1_Snl1_complex | H2O + ATP + PAS_chr3_0620_translocate_1 -> H+ + Phosphate + ADP + PAS_chr3_0620_translocate_2 | cytoplasm | - | - | -
PAS_chr3_0620_Post_translation_PSTA_sec_SEC61SEC63C_complex | PAS_chr3_0620_translocate_2 -> PAS_chr3_0620_translocate_3 | cytoplasm | - | - | -
PAS_chr3_0630 folding into c | PAS_chr3_0630_peptide -> PAS_chr3_0630_folding | cytoplasm | - | - | -
PAS_chr3_0630 Misfolding | PAS_chr3_0630_folding -> PAS_chr3_0630_misfolding | cytoplasm | - | - | -
PAS_chr3_0630 Misfolding | PAS_chr3_0630_misfolding -> PAS_chr3_0630_subunit | cytoplasm | - | - | -
r_PAS_chr3_0630_subunit_degradation | 371 H2O + 371 ATP + PAS_chr3_0630_subunit -> 371 H+ + 371 Phosphate + 13 L-Glutamine + 21 L-Glutamate + 371 ADP + 6 L-Methionine + 20 L-Serine + 8 L-Alanine + 17 L-Aspartate + 8 Glycine + 18 L-Asparagine + 12 L-Arginine + 5 L-Tryptophan + 12 L-Phenylalanine + 21 L-Lysine + 10 L-Tyrosine + 16 L-Threonine + 4 L-Cysteine + 36 L-Leucine + 12 L-Histidine + 11 L-Valine + 12 L-Proline + 25 L-Isoleucine | cytoplasm | - | - | -
PAS_chr3_0634 folding into c | PAS_chr3_0634_peptide -> PAS_chr3_0634_folding | cytoplasm | - | - | -
PAS_chr3_0634 Misfolding | PAS_chr3_0634_folding -> PAS_chr3_0634_misfolding | cytoplasm | - | - | -
PAS_chr3_0634 Misfolding | PAS_chr3_0634_misfolding -> PAS_chr3_0634_subunit | cytoplasm | - | - | -
r_PAS_chr3_0634_subunit_degradation | 536 H2O + 536 ATP + PAS_chr3_0634_subunit -> 536 H+ + 536 Phosphate + 11 L-Glutamine + 31 L-Glutamate + 536 ADP + 14 L-Methionine + 30 L-Serine + 40 L-Alanine + 25 L-Aspartate + 38 Glycine + 15 L-Asparagine + 13 L-Arginine + L-Tryptophan + 15 L-Phenylalanine + 27 L-Lysine + 18 L-Tyrosine + 14 L-Threonine + 7 L-Cysteine + 28 L-Leucine + 13 L-Histidine + 23 L-Valine + 22 L-Proline + 29 L-Isoleucine | cytoplasm | - | - | -
PAS_chr3_0646 folding into c | PAS_chr3_0646_peptide -> PAS_chr3_0646_folding | cytoplasm | - | - | -
PAS_chr3_0646 Misfolding | PAS_chr3_0646_folding -> PAS_chr3_0646_misfolding | cytoplasm | - | - | -
PAS_chr3_0646 Misfolding | PAS_chr3_0646_misfolding -> PAS_chr3_0646_subunit | cytoplasm | - | - | -
r_PAS_chr3_0646_subunit_degradation | 2215 H2O + 2215 ATP + PAS_chr3_0646_subunit -> 2215 H+ + 2215 Phosphate + 77 L-Glutamine + 127 L-Glutamate + 2215 ADP + 32 L-Methionine + 159 L-Serine + 86 L-Alanine + 124 L-Aspartate + 82 Glycine + 85 L-Asparagine + 121 L-Arginine + 29 L-Tryptophan + 65 L-Phenylalanine + 128 L-Lysine + 52 L-Tyrosine + 85 L-Threonine + 8 L-Cysteine + 141 L-Leucine + 47 L-Histidine + 90 L-Valine + 71 L-Proline + 96 L-Isoleucine | cytoplasm | - | - | -
PAS_chr3_0648 folding into c | PAS_chr3_0648_peptide -> PAS_chr3_0648_folding | cytoplasm | - | - | -
PAS_chr3_0648 Misfolding | PAS_chr3_0648_folding -> PAS_chr3_0648_misfolding | cytoplasm | - | - | -
PAS_chr3_0648 Misfolding | PAS_chr3_0648_misfolding -> PAS_chr3_0648_subunit | cytoplasm | - | - | -
r_PAS_chr3_0648_subunit_degradation | 448 H2O + 448 ATP + PAS_chr3_0648_subunit -> 448 H+ + 448 Phosphate + 10 L-Glutamine + 19 L-Glutamate + 448 ADP + 12 L-Methionine + 18 L-Serine + 40 L-Alanine + 18 L-Aspartate + 29 Glycine + 17 L-Asparagine + 14 L-Arginine + 2 L-Tryptophan + 15 L-Phenylalanine + 20 L-Lysine + 7 L-Tyrosine + 23 L-Threonine + 5 L-Cysteine + 31 L-Leucine + 7 L-Histidine + 32 L-Valine + 13 L-Proline + 14 L-Isoleucine | cytoplasm | - | - | -
PAS_chr3_0649_Post_translation_PSTA_sec_RAC_complex | PAS_chr3_0649_peptide -> PAS_chr3_0649_translocate_1 | cytoplasm | - | - | -
PAS_chr3_0649_Post_translation_PSTA_sec_Ssa1_Ydj1_Snl1_complex | H2O + ATP + PAS_chr3_0649_translocate_1 -> H+ + Phosphate + ADP + PAS_chr3_0649_translocate_2 | cytoplasm | - | - | -
PAS_chr3_0649_Post_translation_PSTA_sec_SEC61SEC63C_complex | PAS_chr3_0649_translocate_2 -> PAS_chr3_0649_translocate_3 | cytoplasm | - | - | -
PAS_chr3_0649_ERNG_NG_OSTC_complex ER N-glycosylation | (Glc)3(GlcNAc)2(Man)9(PP-Dol)1 + PAS_chr3_0649 -> Dolichyl phosphate + PAS_chr3_0649_G3M9 | endoplasmic reticulum | - | - | -
PAS_chr3_0649_ERNG_FLI_NG_Cwh41p_complex ER Glycan trimming I | H2O + PAS_chr3_0649_G3M9 -> D-Glucose + PAS_chr3_0649_G2M9 | endoplasmic reticulum | - | - | -
PAS_chr3_0649_ERNG_FLII_NG_Rot2p_complex ER Glycan trimming II | H2O + PAS_chr3_0649_G2M9 -> D-Glucose + PAS_chr3_0649_G1M9 | endoplasmic reticulum | - | - | -
PAS_chr3_0649_ERNG_FLIII_NG_Rot2p_complex ER Glycan trimming III | H2O + PAS_chr3_0649_G1M9 -> D-Glucose + PAS_chr3_0649_M9 | endoplasmic reticulum | - | - | -
PAS_chr3_0649_ERNG_FLIV_NG_Mns1p_complex ER demanosylation I | H2O + PAS_chr3_0649_M9 -> D-Mannose + PAS_chr3_0649_M8 | endoplasmic reticulum | - | - | -
PAS_chr3_0649_M8_COPII_TransM_ERGL1B_sec_Sec12p_Sar1p_Sec23p_Sec24p_Bet1p_Bos1p_complex Pre budding complex forming for soluble proteins | H2O + GTP + PAS_chr3_0649_M8 -> Phosphate + H+ + GDP + PAS_chr3_0649_M8_COP_coated | endoplasmic reticulum | - | - | -
PAS_chr3_0649_M8_COPII_TransM_ERGL1B_sec_Sec12p_Sar1p_Shl23p_Lst1p_Bet1p_Bos1p_complex Pre budding complex forming for soluble proteins | H2O + GTP + PAS_chr3_0649_M8 -> Phosphate + H+ + GDP + PAS_chr3_0649_M8_COP_coated | endoplasmic reticulum | - | - | -
PAS chr3 0649 M9 ERAD misfold sec Kar2p complex | 13 ATP + 13 H2O + PAS_chr3_0649_M9 -> 13 ADP + 13 Phosphate + 13 H+ + PAS_chr3_0649_M9_misf | endoplasmic reticulum | - | - | -
PAS chr3 0649 M9 ERAD2B | PAS_chr3_0649_M9_misf -> PAS_chr3_0649_M9_misf_G1 | endoplasmic reticulum | - | - | -
PAS_chr3_0649_M9_ER demanosylation_s_ERAD3A_sec_Mns1p_complex | H2O + PAS_chr3_0649_M9_misf_G1 -> D-Mannose + PAS_chr3_0649_M9_misf_G2 | endoplasmic reticulum | - | - | -
PAS_chr3_0649_M9_ERNG_FL_NG_Htm1p_Pdi1P complex ER demanosylation | H2O + PAS_chr3_0649_M9_misf_G2 -> D-Mannose + PAS_chr3_0649_M9_misf_G3 | endoplasmic reticulum | - | - | -
PAS chr3 0649 M9 GPImisfoldII | PAS_chr3_0649_M9_misf_G3 -> PAS_chr3_0649_M9_misf_G4 | endoplasmic reticulum | - | - | -
PAS_chr3_0649_M9_Survaliancecplx formation of misfoled protein_Yos9p_Hrd3p_Hrd1p_Usa1p_Der1p | PAS_chr3_0649_M9_misf_G4 -> PAS_chr3_0649_M9_misf_G5 | endoplasmic reticulum | - | - | -
PAS chr3 0649 M9 cycle accumulation | PAS_chr3_0649_M9_misf -> PAS_chr3_0649_M9_misf2 | endoplasmic reticulum | - | - | -
PAS chr3 0649 M9 cycle accumulation sec acc kar2p complex | 130 ATP + 130 H2O + PAS_chr3_0649_M9_misf2 -> 130 ADP + 130 Phosphate + 130 H+ + PAS_chr3_0649_M9_misfolding_acc | endoplasmic reticulum | - | - | -
PAS_chr3_0667 folding into c | PAS_chr3_0667_peptide -> PAS_chr3_0667_folding | cytoplasm | - | - | -
PAS_chr3_0667 Misfolding | PAS_chr3_0667_folding -> PAS_chr3_0667_misfolding | cytoplasm | - | - | -
PAS_chr3_0667 Misfolding | PAS_chr3_0667_misfolding -> PAS_chr3_0667_subunit | cytoplasm | - | - | -
r_PAS_chr3_0667_subunit_degradation | 258 H2O + 258 ATP + PAS_chr3_0667_subunit -> 258 H+ + 258 Phosphate + 5 L-Glutamine + 21 L-Glutamate + 258 ADP + 2 L-Methionine + 13 L-Serine + 12 L-Alanine + 12 L-Aspartate + 13 Glycine + 10 L-Asparagine + 13 L-Arginine + 2 L-Tryptophan + 6 L-Phenylalanine + 16 L-Lysine + 6 L-Tyrosine + 11 L-Threonine + 2 L-Cysteine + 18 L-Leucine + 5 L-Histidine + 10 L-Valine + 7 L-Proline + 16 L-Isoleucine | cytoplasm | - | - | -
PAS_chr3_0674_Post_translation_PSTA_sec_RAC_complex | PAS_chr3_0674_peptide -> PAS_chr3_0674_translocate_1 | cytoplasm | - | - | -
PAS_chr3_0674_Post_translation_PSTA_sec_Ssa1_Ydj1_Snl1_complex | H2O + ATP + PAS_chr3_0674_translocate_1 -> H+ + Phosphate + ADP + PAS_chr3_0674_translocate_2 | cytoplasm | - | - | -
PAS_chr3_0674_Post_translation_PSTA_sec_SEC61SEC63C_complex | PAS_chr3_0674_translocate_2 -> PAS_chr3_0674_translocate_3 | cytoplasm | - | - | -
PAS_chr3_0674_ERNG_NG_OSTC_complex ER N-glycosylation | 2 (Glc)3(GlcNAc)2(Man)9(PP-Dol)1 + PAS_chr3_0674 -> 2 Dolichyl phosphate + PAS_chr3_0674_G3M9 | endoplasmic reticulum | - | - | -
PAS_chr3_0674_ERNG_FLI_NG_Cwh41p_complex ER Glycan trimming I | 2 H2O + PAS_chr3_0674_G3M9 -> 2 D-Glucose + PAS_chr3_0674_G2M9 | endoplasmic reticulum | - | - | -
PAS_chr3_0674_ERNG_FLII_NG_Rot2p_complex ER Glycan trimming II | 2 H2O + PAS_chr3_0674_G2M9 -> 2 D-Glucose + PAS_chr3_0674_G1M9 | endoplasmic reticulum | - | - | -
PAS_chr3_0674_ERNG_FLIII_NG_Rot2p_complex ER Glycan trimming III | 2 H2O + PAS_chr3_0674_G1M9 -> 2 D-Glucose + PAS_chr3_0674_M9 | endoplasmic reticulum | - | - | -
PAS_chr3_0674_ERNG_FLIV_NG_Mns1p_complex ER demanosylation I | 2 H2O + PAS_chr3_0674_M9 -> 2 D-Mannose + PAS_chr3_0674_M8 | endoplasmic reticulum | - | - | -
PAS_chr3_0674_M8_COPII_TransM_ERGL1B_sec_Sec12p_Sar1p_Sec23p_Sec24p_Bet1p_Bos1p_complex Pre budding complex forming for soluble proteins | H2O + GTP + PAS_chr3_0674_M8 -> Phosphate + H+ + GDP + PAS_chr3_0674_M8_COP_coated | endoplasmic reticulum | - | - | -
PAS_chr3_0674_M8_COPII_TransM_ERGL1B_sec_Sec12p_Sar1p_Shl23p_Lst1p_Bet1p_Bos1p_complex Pre budding complex forming for soluble proteins | H2O + GTP + PAS_chr3_0674_M8 -> Phosphate + H+ + GDP + PAS_chr3_0674_M8_COP_coated | endoplasmic reticulum | - | - | -
PAS chr3 0674 M9 ERAD misfold sec Kar2p complex | 13 ATP + 13 H2O + PAS_chr3_0674_M9 -> 13 ADP + 13 Phosphate + 13 H+ + PAS_chr3_0674_M9_misf | endoplasmic reticulum | - | - | -
PAS chr3 0674 M9 ERAD2B | PAS_chr3_0674_M9_misf -> PAS_chr3_0674_M9_misf_G1 | endoplasmic reticulum | - | - | -
PAS_chr3_0674_M9_ER demanosylation_s_ERAD3A_sec_Mns1p_complex | 2 H2O + PAS_chr3_0674_M9_misf_G1 -> 2 D-Mannose + PAS_chr3_0674_M9_misf_G2 | endoplasmic reticulum | - | - | -
PAS_chr3_0674_M9_ERNG_FL_NG_Htm1p_Pdi1P complex ER demanosylation | 2 H2O + PAS_chr3_0674_M9_misf_G2 -> 2 D-Mannose + PAS_chr3_0674_M9_misf_G3 | endoplasmic reticulum | - | - | -
PAS chr3 0674 M9 GPImisfoldII | PAS_chr3_0674_M9_misf_G3 -> PAS_chr3_0674_M9_misf_G4 | endoplasmic reticulum | - | - | -
PAS_chr3_0674_M9_Survaliancecplx formation of misfoled protein_Yos9p_Hrd3p_Hrd1p_Usa1p_Der1p | PAS_chr3_0674_M9_misf_G4 -> PAS_chr3_0674_M9_misf_G5 | endoplasmic reticulum | - | - | -
PAS chr3 0674 M9 cycle accumulation | PAS_chr3_0674_M9_misf -> PAS_chr3_0674_M9_misf2 | endoplasmic reticulum | - | - | -
PAS chr3 0674 M9 cycle accumulation sec acc kar2p complex | 130 ATP + 130 H2O + PAS_chr3_0674_M9_misf2 -> 130 ADP + 130 Phosphate + 130 H+ + PAS_chr3_0674_M9_misfolding_acc | endoplasmic reticulum | - | - | -
PAS_chr3_0675 folding into c | PAS_chr3_0675_peptide -> PAS_chr3_0675_folding | cytoplasm | - | - | -
PAS_chr3_0675 Misfolding | PAS_chr3_0675_folding -> PAS_chr3_0675_misfolding | cytoplasm | - | - | -
PAS_chr3_0675 Misfolding | PAS_chr3_0675_misfolding -> PAS_chr3_0675_subunit | cytoplasm | - | - | -
r_PAS_chr3_0675_subunit_degradation | 748 H2O + 748 ATP + PAS_chr3_0675_subunit -> 748 H+ + 748 Phosphate + 8 L-Glutamine + 41 L-Glutamate + 748 ADP + 12 L-Methionine + 38 L-Serine + 49 L-Alanine + 48 L-Aspartate + 35 Glycine + 14 L-Asparagine + 30 L-Arginine + 12 L-Tryptophan + 24 L-Phenylalanine + 43 L-Lysine + 24 L-Tyrosine + 28 L-Threonine + 9 L-Cysteine + 41 L-Leucine + 17 L-Histidine + 32 L-Valine + 33 L-Proline + 39 L-Isoleucine | cytoplasm | - | - | -
PAS_chr3_0676 folding into c | PAS_chr3_0676_peptide -> PAS_chr3_0676_folding | cytoplasm | - | - | -
PAS_chr3_0676 Misfolding | PAS_chr3_0676_folding -> PAS_chr3_0676_misfolding | cytoplasm | - | - | -
PAS_chr3_0676 Misfolding | PAS_chr3_0676_misfolding -> PAS_chr3_0676_subunit | cytoplasm | - | - | -
r_PAS_chr3_0676_subunit_degradation | 534 H2O + 534 ATP + PAS_chr3_0676_subunit -> 534 H+ + 534 Phosphate + 16 L-Glutamine + 32 L-Glutamate + 534 ADP + 5 L-Methionine + 43 L-Serine + 23 L-Alanine + 24 L-Aspartate + 28 Glycine + 19 L-Asparagine + 11 L-Arginine + 4 L-Tryptophan + 20 L-Phenylalanine + 39 L-Lysine + 11 L-Tyrosine + 19 L-Threonine + 5 L-Cysteine + 39 L-Leucine + 5 L-Histidine + 25 L-Valine + 19 L-Proline + 25 L-Isoleucine | cytoplasm | - | - | -
PAS_chr3_0693 folding into c | PAS_chr3_0693_peptide -> PAS_chr3_0693_folding | cytoplasm | - | - | -
PAS_chr3_0693 Misfolding | PAS_chr3_0693_folding -> PAS_chr3_0693_misfolding | cytoplasm | - | - | -
PAS_chr3_0693 Misfolding | PAS_chr3_0693_misfolding -> PAS_chr3_0693_subunit | cytoplasm | - | - | -
r_PAS_chr3_0693_subunit_degradation | 325 H2O + 325 ATP + PAS_chr3_0693_subunit -> 325 H+ + 325 Phosphate + 10 L-Glutamine + 20 L-Glutamate + 325 ADP + 4 L-Methionine + 17 L-Serine + 12 L-Alanine + 15 L-Aspartate + 16 Glycine + 9 L-Asparagine + 21 L-Arginine + 5 L-Tryptophan + 5 L-Phenylalanine + 12 L-Lysine + 14 L-Tyrosine + 9 L-Threonine + 3 L-Cysteine + 26 L-Leucine + 7 L-Histidine + 16 L-Valine + 12 L-Proline + 18 L-Isoleucine | cytoplasm | - | - | -
PAS_chr3_0704 folding into c | PAS_chr3_0704_peptide -> PAS_chr3_0704_folding | cytoplasm | - | - | -
PAS_chr3_0704 Misfolding | PAS_chr3_0704_folding -> PAS_chr3_0704_misfolding | cytoplasm | - | - | -
PAS_chr3_0704 Misfolding | PAS_chr3_0704_misfolding -> PAS_chr3_0704_subunit | cytoplasm | - | - | -
r_PAS_chr3_0704_subunit_degradation | 299 H2O + 299 ATP + PAS_chr3_0704_subunit -> 299 H+ + 299 Phosphate + 7 L-Glutamine + 32 L-Glutamate + 299 ADP + 3 L-Methionine + 16 L-Serine + 24 L-Alanine + 14 L-Aspartate + 8 Glycine + 6 L-Asparagine + 12 L-Arginine + 9 L-Phenylalanine + 29 L-Lysine + 3 L-Tyrosine + 6 L-Threonine + 26 L-Leucine + 19 L-Valine + 2 L-Proline + 15 L-Isoleucine | cytoplasm | - | - | -
PAS_chr3_0726 folding into c | PAS_chr3_0726_peptide -> PAS_chr3_0726_folding | cytoplasm | - | - | -
PAS_chr3_0726 Misfolding | PAS_chr3_0726_folding -> PAS_chr3_0726_misfolding | cytoplasm | - | - | -
PAS_chr3_0726 Misfolding | PAS_chr3_0726_misfolding -> PAS_chr3_0726_subunit | cytoplasm | - | - | -
r_PAS_chr3_0726_subunit_degradation | 202 H2O + 202 ATP + PAS_chr3_0726_subunit -> 202 H+ + 202 Phosphate + 6 L-Glutamine + 10 L-Glutamate + 202 ADP + 5 L-Methionine + 12 L-Serine + 11 L-Alanine + 8 L-Aspartate + 8 Glycine + 8 L-Asparagine + 6 L-Arginine + 10 L-Phenylalanine + 9 L-Lysine + 3 L-Tyrosine + 10 L-Threonine + 5 L-Cysteine + 19 L-Leucine + 3 L-Histidine + 7 L-Valine + 9 L-Proline + 8 L-Isoleucine | cytoplasm | - | - | -
PAS_chr3_0731 folding into c | PAS_chr3_0731_peptide -> PAS_chr3_0731_folding | cytoplasm | - | - | -
PAS_chr3_0731 Misfolding | PAS_chr3_0731_folding -> PAS_chr3_0731_misfolding | cytoplasm | - | - | -
PAS_chr3_0731 Misfolding | PAS_chr3_0731_misfolding -> PAS_chr3_0731_subunit | cytoplasm | - | - | -
r_PAS_chr3_0731_subunit_degradation | 796 H2O + 796 ATP + PAS_chr3_0731_subunit -> 796 H+ + 796 Phosphate + 22 L-Glutamine + 47 L-Glutamate + 796 ADP + 8 L-Methionine + 44 L-Serine + 63 L-Alanine + 45 L-Aspartate + 40 Glycine + 24 L-Asparagine + 25 L-Arginine + L-Tryptophan + 29 L-Phenylalanine + 50 L-Lysine + 8 L-Tyrosine + 43 L-Threonine + 3 L-Cysteine + 50 L-Leucine + 5 L-Histidine + 49 L-Valine + 20 L-Proline + 38 L-Isoleucine | cytoplasm | - | - | -
sec_RAC_complex_formation | PAS_chr3_0731_folding + PAS_chr1-1_0036_folding + PAS_chr2-1_0282_folding -> sec_RAC_complex | cytoplasm | - | - | -
PAS_chr3_0733_Post_translation_PSTA_sec_RAC_complex | PAS_chr3_0733_peptide -> PAS_chr3_0733_translocate_1 | cytoplasm | - | - | -
PAS_chr3_0733_Post_translation_PSTA_sec_Ssa1_Ydj1_Snl1_complex | H2O + ATP + PAS_chr3_0733_translocate_1 -> H+ + Phosphate + ADP + PAS_chr3_0733_translocate_2 | cytoplasm | - | - | -
PAS_chr3_0733_Post_translation_PSTA_sec_SEC61SEC63C_complex | PAS_chr3_0733_translocate_2 -> PAS_chr3_0733_translocate_3 | cytoplasm | - | - | -
PAS_chr3_0733_OG_EROG_Pmt2p_Pmt5p_Pmt1p_Pmt6p_Pmt4p_complex ER O-glycosylation | Dolichyl phosphate D-mannose + PAS_chr3_0733 -> Dolichyl phosphate + PAS_chr3_0733_OG_M1 | endoplasmic reticulum | - | - | -
PAS_chr3_0733_OG_M1_ERNG_NG_OSTC_complex ER N-glycosylation | 2 (Glc)3(GlcNAc)2(Man)9(PP-Dol)1 + PAS_chr3_0733_OG_M1 -> 2 Dolichyl phosphate + PAS_chr3_0733_OG_M1_G3M9 | endoplasmic reticulum | - | - | -
PAS_chr3_0733_OG_M1_ERNG_FLI_NG_Cwh41p_complex ER Glycan trimming I | 2 H2O + PAS_chr3_0733_OG_M1_G3M9 -> 2 D-Glucose + PAS_chr3_0733_OG_M1_G2M9 | endoplasmic reticulum | - | - | -
PAS_chr3_0733_OG_M1_ERNG_FLII_NG_Rot2p_complex ER Glycan trimming II | 2 H2O + PAS_chr3_0733_OG_M1_G2M9 -> 2 D-Glucose + PAS_chr3_0733_OG_M1_G1M9 | endoplasmic reticulum | - | - | -
PAS_chr3_0733_OG_M1_ERNG_FLIII_NG_Rot2p_complex ER Glycan trimming III | 2 H2O + PAS_chr3_0733_OG_M1_G1M9 -> 2 D-Glucose + PAS_chr3_0733_OG_M1_M9 | endoplasmic reticulum | - | - | -
PAS_chr3_0733_OG_M1_ERNG_FLIV_NG_Mns1p_complex ER demanosylation I | 2 H2O + PAS_chr3_0733_OG_M1_M9 -> 2 D-Mannose + PAS_chr3_0733_OG_M1_M8 | endoplasmic reticulum | - | - | -
PAS_chr3_0733_OG_M1_M8_COPII_TransM_ERGL1B_sec_Sec12p_Sar1p_Sec23p_Sec24p_Bet1p_Bos1p_complex Pre budding complex forming for soluble proteins | H2O + GTP + PAS_chr3_0733_OG_M1_M8 -> Phosphate + H+ + GDP + PAS_chr3_0733_OG_M1_M8_COP_coated | endoplasmic reticulum | - | - | -
PAS_chr3_0733_OG_M1_M8_COPII_TransM_ERGL1B_sec_Sec12p_Sar1p_Shl23p_Lst1p_Bet1p_Bos1p_complex Pre budding complex forming for soluble proteins | H2O + GTP + PAS_chr3_0733_OG_M1_M8 -> Phosphate + H+ + GDP + PAS_chr3_0733_OG_M1_M8_COP_coated | endoplasmic reticulum | - | - | -
PAS chr3 0733 OG M1 M9 ERAD misfold sec Kar2p complex | 14 ATP + 14 H2O + PAS_chr3_0733_OG_M1_M9 -> 14 ADP + 14 Phosphate + 14 H+ + PAS_chr3_0733_OG_M1_M9_misf | endoplasmic reticulum | - | - | -
PAS chr3 0733 OG M1 M9 ERAD2B | PAS_chr3_0733_OG_M1_M9_misf -> PAS_chr3_0733_OG_M1_M9_misf_G1 | endoplasmic reticulum | - | - | -
PAS_chr3_0733_OG_M1_M9_ER demanosylation_s_ERAD3A_sec_Mns1p_complex | 2 H2O + PAS_chr3_0733_OG_M1_M9_misf_G1 -> 2 D-Mannose + PAS_chr3_0733_OG_M1_M9_misf_G2 | endoplasmic reticulum | - | - | -
PAS_chr3_0733_OG_M1_M9_ERNG_FL_NG_Htm1p_Pdi1P complex ER demanosylation | 2 H2O + PAS_chr3_0733_OG_M1_M9_misf_G2 -> 2 D-Mannose + PAS_chr3_0733_OG_M1_M9_misf_G3 | endoplasmic reticulum | - | - | -
PAS chr3 0733 OG M1 M9 GPImisfoldII | PAS_chr3_0733_OG_M1_M9_misf_G3 -> PAS_chr3_0733_OG_M1_M9_misf_G4 | endoplasmic reticulum | - | - | -
PAS chr3 0733 OG M1 M9 sec Ubc6p Ubc7p Hrd1p Hrd3p Der1p complex | PAS_chr3_0733_OG_M1_M9_misf_G4 -> PAS_chr3_0733_OG_M1_M9_misf_G5 | endoplasmic reticulum | - | - | -
PAS chr3 0733 OG M1 M9 ERADM2 sec Ubc6p Ubc7p Doa10p complex | PAS_chr3_0733_OG_M1_M9_misf_G4 -> PAS_chr3_0733_OG_M1_M9_misf_G5 | endoplasmic reticulum | - | - | -
PAS chr3 0733 OG M1 M9 cycle accumulation | PAS_chr3_0733_OG_M1_M9_misf -> PAS_chr3_0733_OG_M1_M9_misf2 | endoplasmic reticulum | - | - | -
PAS chr3 0733 OG M1 M9 cycle accumulation sec acc kar2p complex | 140 ATP + 140 H2O + PAS_chr3_0733_OG_M1_M9_misf2 -> 140 ADP + 140 Phosphate + 140 H+ + PAS_chr3_0733_OG_M1_M9_misfolding_acc | endoplasmic reticulum | - | - | -
PAS_chr3_0735_Post_translation_PSTA_sec_RAC_complex | PAS_chr3_0735_peptide -> PAS_chr3_0735_translocate_1 | cytoplasm | - | - | -
PAS_chr3_0735_Post_translation_PSTA_sec_Ssa1_Ydj1_Snl1_complex | H2O + ATP + PAS_chr3_0735_translocate_1 -> H+ + Phosphate + ADP + PAS_chr3_0735_translocate_2 | cytoplasm | - | - | -
PAS_chr3_0735_Post_translation_PSTA_sec_SEC61SEC63C_complex | PAS_chr3_0735_translocate_2 -> PAS_chr3_0735_translocate_3 | cytoplasm | - | - | -
PAS_chr3_0741 signal peptide recognition | PAS_chr3_0741_peptide -> PAS_chr3_0741_translocate_1 | cytoplasm | - | - | -
PAS_chr3_0741 signal peptide recognition | PAS_chr3_0741_translocate_1 -> PAS_chr3_0741_translocate_2 | cytoplasm | - | - | -
Biding of PAS_chr3_0741-SRPC-SRC to the translocator SEC61C SRCPC and SRC dissociation | 2 H2O + 2 GTP + PAS_chr3_0741_translocate_2 -> H+ + 2 Phosphate + 2 GDP + PAS_chr3_0741_translocate_3 | cytoplasm | - | - | -
Biding of PAS_chr3_0741-SRPC-SRC to the translocator SEC61C alternative SRCPC and SRC dissociation | 2 H2O + 2 GTP + PAS_chr3_0741_translocate_2 -> H+ + 2 Phosphate + 2 GDP + PAS_chr3_0741_translocate_3 | cytoplasm | - | - | -
PAS_chr3_0741_ERNG_NG_OSTC_complex ER N-glycosylation | 3 (Glc)3(GlcNAc)2(Man)9(PP-Dol)1 + PAS_chr3_0741 -> 3 Dolichyl phosphate + PAS_chr3_0741_G3M9 | endoplasmic reticulum | - | - | -
PAS_chr3_0741_ERNG_FLI_NG_Cwh41p_complex ER Glycan trimming I | 3 H2O + PAS_chr3_0741_G3M9 -> 3 D-Glucose + PAS_chr3_0741_G2M9 | endoplasmic reticulum | - | - | -
PAS_chr3_0741_ERNG_FLII_NG_Rot2p_complex ER Glycan trimming II | 3 H2O + PAS_chr3_0741_G2M9 -> 3 D-Glucose + PAS_chr3_0741_G1M9 | endoplasmic reticulum | - | - | -
PAS_chr3_0741_ERNG_FLIII_NG_Rot2p_complex ER Glycan trimming III | 3 H2O + PAS_chr3_0741_G1M9 -> 3 D-Glucose + PAS_chr3_0741_M9 | endoplasmic reticulum | - | - | -
PAS_chr3_0741_ERNG_FLIV_NG_Mns1p_complex ER demanosylation I | 3 H2O + PAS_chr3_0741_M9 -> 3 D-Mannose + PAS_chr3_0741_M8 | endoplasmic reticulum | - | - | -
PAS_chr3_0741_M8_COPII_TransM_ERGL1B_sec_Sec12p_Sar1p_Sec23p_Sec24p_Bet1p_Bos1p_complex Pre budding complex forming for soluble proteins | H2O + GTP + PAS_chr3_0741_M8 -> Phosphate + H+ + GDP + PAS_chr3_0741_M8_COP_coated | endoplasmic reticulum | - | - | -
PAS_chr3_0741_M8_COPII_TransM_ERGL1B_sec_Sec12p_Sar1p_Shl23p_Lst1p_Bet1p_Bos1p_complex Pre budding complex forming for soluble proteins | H2O + GTP + PAS_chr3_0741_M8 -> Phosphate + H+ + GDP + PAS_chr3_0741_M8_COP_coated | endoplasmic reticulum | - | - | -
PAS chr3 0741 M9 ERAD misfold sec Kar2p complex | 12 ATP + 12 H2O + PAS_chr3_0741_M9 -> 12 ADP + 12 Phosphate + 12 H+ + PAS_chr3_0741_M9_misf | endoplasmic reticulum | - | - | -
PAS chr3 0741 M9 ERAD2B | PAS_chr3_0741_M9_misf -> PAS_chr3_0741_M9_misf_G1 | endoplasmic reticulum | - | - | -
PAS_chr3_0741_M9_ER demanosylation_s_ERAD3A_sec_Mns1p_complex | 3 H2O + PAS_chr3_0741_M9_misf_G1 -> 3 D-Mannose + PAS_chr3_0741_M9_misf_G2 | endoplasmic reticulum | - | - | -
PAS_chr3_0741_M9_ERNG_FL_NG_Htm1p_Pdi1P complex ER demanosylation | 3 H2O + PAS_chr3_0741_M9_misf_G2 -> 3 D-Mannose + PAS_chr3_0741_M9_misf_G3 | endoplasmic reticulum | - | - | -
PAS chr3 0741 M9 GPImisfoldII | PAS_chr3_0741_M9_misf_G3 -> PAS_chr3_0741_M9_misf_G4 | endoplasmic reticulum | - | - | -
PAS chr3 0741 M9 sec Ubc6p Ubc7p Hrd1p Hrd3p Der1p complex | PAS_chr3_0741_M9_misf_G4 -> PAS_chr3_0741_M9_misf_G5 | endoplasmic reticulum | - | - | -
PAS chr3 0741 M9 ERADM2 sec Ubc6p Ubc7p Doa10p complex | PAS_chr3_0741_M9_misf_G4 -> PAS_chr3_0741_M9_misf_G5 | endoplasmic reticulum | - | - | -
PAS chr3 0741 M9 cycle accumulation | PAS_chr3_0741_M9_misf -> PAS_chr3_0741_M9_misf2 | endoplasmic reticulum | - | - | -
PAS chr3 0741 M9 cycle accumulation sec acc kar2p complex | 120 ATP + 120 H2O + PAS_chr3_0741_M9_misf2 -> 120 ADP + 120 Phosphate + 120 H+ + PAS_chr3_0741_M9_misfolding_acc | endoplasmic reticulum | - | - | -
PAS_chr3_0743 folding into c | PAS_chr3_0743_peptide -> PAS_chr3_0743_folding | cytoplasm | - | - | -
PAS_chr3_0743 Misfolding | PAS_chr3_0743_folding -> PAS_chr3_0743_misfolding | cytoplasm | - | - | -
PAS_chr3_0743 Misfolding | PAS_chr3_0743_misfolding -> PAS_chr3_0743_subunit | cytoplasm | - | - | -
r_PAS_chr3_0743_subunit_degradation | 382 H2O + 382 ATP + PAS_chr3_0743_subunit -> 382 H+ + 382 Phosphate + 8 L-Glutamine + 19 L-Glutamate + 382 ADP + 3 L-Methionine + 24 L-Serine + 27 L-Alanine + 17 L-Aspartate + 21 Glycine + 14 L-Asparagine + 12 L-Arginine + L-Tryptophan + 14 L-Phenylalanine + 19 L-Lysine + 10 L-Tyrosine + 13 L-Threonine + 3 L-Cysteine + 22 L-Leucine + 7 L-Histidine + 21 L-Valine + 14 L-Proline + 26 L-Isoleucine | cytoplasm | - | - | -
PAS_chr3_0744 folding into c | PAS_chr3_0744_peptide -> PAS_chr3_0744_folding | cytoplasm | - | - | -
PAS_chr3_0744 Misfolding | PAS_chr3_0744_folding -> PAS_chr3_0744_misfolding | cytoplasm | - | - | -
PAS_chr3_0744 Misfolding | PAS_chr3_0744_misfolding -> PAS_chr3_0744_subunit | cytoplasm | - | - | -
r_PAS_chr3_0744_subunit_degradation | 414 H2O + 414 ATP + PAS_chr3_0744_subunit -> 414 H+ + 414 Phosphate + 11 L-Glutamine + 20 L-Glutamate + 414 ADP + 2 L-Methionine + 17 L-Serine + 23 L-Alanine + 22 L-Aspartate + 21 Glycine + 17 L-Asparagine + 15 L-Arginine + 5 L-Tryptophan + 15 L-Phenylalanine + 21 L-Lysine + 13 L-Tyrosine + 9 L-Threonine + L-Cysteine + 44 L-Leucine + 9 L-Histidine + 21 L-Valine + 15 L-Proline + 19 L-Isoleucine | cytoplasm | - | - | -
PAS_chr3_0745_Post_translation_PSTA_sec_RAC_complex | PAS_chr3_0745_peptide -> PAS_chr3_0745_translocate_1 | cytoplasm | - | - | -
PAS_chr3_0745_Post_translation_PSTA_sec_Ssa1_Ydj1_Snl1_complex | H2O + ATP + PAS_chr3_0745_translocate_1 -> H+ + Phosphate + ADP + PAS_chr3_0745_translocate_2 | cytoplasm | - | - | -
PAS_chr3_0745_Post_translation_PSTA_sec_SEC61SEC63C_complex | PAS_chr3_0745_translocate_2 -> PAS_chr3_0745_translocate_3 | cytoplasm | - | - | -
PAS_chr3_0754 folding into c | PAS_chr3_0754_peptide -> PAS_chr3_0754_folding | cytoplasm | - | - | -
PAS_chr3_0754 Misfolding | PAS_chr3_0754_folding -> PAS_chr3_0754_misfolding | cytoplasm | - | - | -
PAS_chr3_0754 Misfolding | PAS_chr3_0754_misfolding -> PAS_chr3_0754_subunit | cytoplasm | - | - | -
r_PAS_chr3_0754_subunit_degradation | 1393 H2O + 1393 ATP + PAS_chr3_0754_subunit -> 1393 H+ + 1393 Phosphate + 42 L-Glutamine + 91 L-Glutamate + 1393 ADP + 15 L-Methionine + 67 L-Serine + 77 L-Alanine + 61 L-Aspartate + 61 Glycine + 43 L-Asparagine + 42 L-Arginine + 22 L-Tryptophan + 44 L-Phenylalanine + 103 L-Lysine + 38 L-Tyrosine + 57 L-Threonine + 11 L-Cysteine + 93 L-Leucine + 19 L-Histidine + 63 L-Valine + 54 L-Proline + 70 L-Isoleucine | cytoplasm | - | - | -
PAS_chr3_0756_Post_translation_PSTA_sec_RAC_complex | PAS_chr3_0756_peptide -> PAS_chr3_0756_translocate_1 | cytoplasm | - | - | -
PAS_chr3_0756_Post_translation_PSTA_sec_Ssa1_Ydj1_Snl1_complex | H2O + ATP + PAS_chr3_0756_translocate_1 -> H+ + Phosphate + ADP + PAS_chr3_0756_translocate_2 | cytoplasm | - | - | -
PAS_chr3_0756_Post_translation_PSTA_sec_SEC61SEC63C_complex | PAS_chr3_0756_translocate_2 -> PAS_chr3_0756_translocate_3 | cytoplasm | - | - | -
PAS_chr3_0756_ERNG_NG_OSTC_complex ER N-glycosylation | (Glc)3(GlcNAc)2(Man)9(PP-Dol)1 + PAS_chr3_0756 -> Dolichyl phosphate + PAS_chr3_0756_G3M9 | endoplasmic reticulum | - | - | -
PAS_chr3_0756_ERNG_FLI_NG_Cwh41p_complex ER Glycan trimming I | H2O + PAS_chr3_0756_G3M9 -> D-Glucose + PAS_chr3_0756_G2M9 | endoplasmic reticulum | - | - | -
PAS_chr3_0756_ERNG_FLII_NG_Rot2p_complex ER Glycan trimming II | H2O + PAS_chr3_0756_G2M9 -> D-Glucose + PAS_chr3_0756_G1M9 | endoplasmic reticulum | - | - | -
PAS_chr3_0756_ERNG_FLIII_NG_Rot2p_complex ER Glycan trimming III | H2O + PAS_chr3_0756_G1M9 -> D-Glucose + PAS_chr3_0756_M9 | endoplasmic reticulum | - | - | -
PAS_chr3_0756_ERNG_FLIV_NG_Mns1p_complex ER demanosylation I | H2O + PAS_chr3_0756_M9 -> D-Mannose + PAS_chr3_0756_M8 | endoplasmic reticulum | - | - | -
PAS_chr3_0756_M8_COPII_TransM_ERGL1B_sec_Sec12p_Sar1p_Sec23p_Sec24p_Bet1p_Bos1p_complex Pre budding complex forming for soluble proteins | H2O + GTP + PAS_chr3_0756_M8 -> Phosphate + H+ + GDP + PAS_chr3_0756_M8_COP_coated | endoplasmic reticulum | - | - | -
PAS_chr3_0756_M8_COPII_TransM_ERGL1B_sec_Sec12p_Sar1p_Shl23p_Lst1p_Bet1p_Bos1p_complex Pre budding complex forming for soluble proteins | H2O + GTP + PAS_chr3_0756_M8 -> Phosphate + H+ + GDP + PAS_chr3_0756_M8_COP_coated | endoplasmic reticulum | - | - | -
PAS chr3 0756 M9 ERAD misfold sec Kar2p complex | 8 ATP + 8 H2O + PAS_chr3_0756_M9 -> 8 ADP + 8 Phosphate + 8 H+ + PAS_chr3_0756_M9_misf | endoplasmic reticulum | - | - | -
PAS chr3 0756 M9 ERAD2B | PAS_chr3_0756_M9_misf -> PAS_chr3_0756_M9_misf_G1 | endoplasmic reticulum | - | - | -
PAS_chr3_0756_M9_ER demanosylation_s_ERAD3A_sec_Mns1p_complex | H2O + PAS_chr3_0756_M9_misf_G1 -> D-Mannose + PAS_chr3_0756_M9_misf_G2 | endoplasmic reticulum | - | - | -
PAS_chr3_0756_M9_ERNG_FL_NG_Htm1p_Pdi1P complex ER demanosylation | H2O + PAS_chr3_0756_M9_misf_G2 -> D-Mannose + PAS_chr3_0756_M9_misf_G3 | endoplasmic reticulum | - | - | -
PAS chr3 0756 M9 GPImisfoldII | PAS_chr3_0756_M9_misf_G3 -> PAS_chr3_0756_M9_misf_G4 | endoplasmic reticulum | - | - | -
PAS_chr3_0756_M9_Survaliancecplx formation of misfoled protein_Yos9p_Hrd3p_Hrd1p_Usa1p_Der1p | PAS_chr3_0756_M9_misf_G4 -> PAS_chr3_0756_M9_misf_G5 | endoplasmic reticulum | - | - | -
PAS chr3 0756 M9 cycle accumulation | PAS_chr3_0756_M9_misf -> PAS_chr3_0756_M9_misf2 | endoplasmic reticulum | - | - | -
PAS chr3 0756 M9 cycle accumulation sec acc kar2p complex | 80 ATP + 80 H2O + PAS_chr3_0756_M9_misf2 -> 80 ADP + 80 Phosphate + 80 H+ + PAS_chr3_0756_M9_misfolding_acc | endoplasmic reticulum | - | - | -
PAS_chr3_0761 folding into c | PAS_chr3_0761_peptide -> PAS_chr3_0761_folding | cytoplasm | - | - | -
PAS_chr3_0761 Misfolding | PAS_chr3_0761_folding -> PAS_chr3_0761_misfolding | cytoplasm | - | - | -
PAS_chr3_0761 Misfolding | PAS_chr3_0761_misfolding -> PAS_chr3_0761_subunit | cytoplasm | - | - | -
r_PAS_chr3_0761_subunit_degradation | 1017 H2O + 1017 ATP + PAS_chr3_0761_subunit -> 1017 H+ + 1017 Phosphate + 30 L-Glutamine + 48 L-Glutamate + 1017 ADP + 7 L-Methionine + 81 L-Serine + 55 L-Alanine + 43 L-Aspartate + 33 Glycine + 39 L-Asparagine + 40 L-Arginine + 8 L-Tryptophan + 28 L-Phenylalanine + 58 L-Lysine + 24 L-Tyrosine + 52 L-Threonine + 9 L-Cysteine + 73 L-Leucine + 16 L-Histidine + 52 L-Valine + 34 L-Proline + 54 L-Isoleucine | cytoplasm | - | - | -
PAS_chr3_0763_Post_translation_PSTA_sec_RAC_complex | PAS_chr3_0763_peptide -> PAS_chr3_0763_translocate_1 | cytoplasm | - | - | -
PAS_chr3_0763_Post_translation_PSTA_sec_Ssa1_Ydj1_Snl1_complex | H2O + ATP + PAS_chr3_0763_translocate_1 -> H+ + Phosphate + ADP + PAS_chr3_0763_translocate_2 | cytoplasm | - | - | -
PAS_chr3_0763_Post_translation_PSTA_sec_SEC61SEC63C_complex | PAS_chr3_0763_translocate_2 -> PAS_chr3_0763_translocate_3 | cytoplasm | - | - | -
PAS_chr3_0769_Post_translation_PSTA_sec_RAC_complex | PAS_chr3_0769_peptide -> PAS_chr3_0769_translocate_1 | cytoplasm | - | - | -
PAS_chr3_0769_Post_translation_PSTA_sec_Ssa1_Ydj1_Snl1_complex | H2O + ATP + PAS_chr3_0769_translocate_1 -> H+ + Phosphate + ADP + PAS_chr3_0769_translocate_2 | cytoplasm | - | - | -
PAS_chr3_0769_Post_translation_PSTA_sec_SEC61SEC63C_complex | PAS_chr3_0769_translocate_2 -> PAS_chr3_0769_translocate_3 | cytoplasm | - | - | -
PAS_chr3_0769_OG_EROG_Pmt2p_Pmt5p_Pmt1p_Pmt6p_Pmt4p_complex ER O-glycosylation | 3 Dolichyl phosphate D-mannose + PAS_chr3_0769 -> 3 Dolichyl phosphate + PAS_chr3_0769_OG_M1 | endoplasmic reticulum | - | - | -
PAS_chr3_0769_OG_M1_ERNG_NG_OSTC_complex ER N-glycosylation | (Glc)3(GlcNAc)2(Man)9(PP-Dol)1 + PAS_chr3_0769_OG_M1 -> Dolichyl phosphate + PAS_chr3_0769_OG_M1_G3M9 | endoplasmic reticulum | - | - | -
PAS_chr3_0769_OG_M1_ERNG_FLI_NG_Cwh41p_complex ER Glycan trimming I | H2O + PAS_chr3_0769_OG_M1_G3M9 -> D-Glucose + PAS_chr3_0769_OG_M1_G2M9 | endoplasmic reticulum | - | - | -
PAS_chr3_0769_OG_M1_ERNG_FLII_NG_Rot2p_complex ER Glycan trimming II | H2O + PAS_chr3_0769_OG_M1_G2M9 -> D-Glucose + PAS_chr3_0769_OG_M1_G1M9 | endoplasmic reticulum | - | - | -
PAS_chr3_0769_OG_M1_ERNG_FLIII_NG_Rot2p_complex ER Glycan trimming III | H2O + PAS_chr3_0769_OG_M1_G1M9 -> D-Glucose + PAS_chr3_0769_OG_M1_M9 | endoplasmic reticulum | - | - | -
PAS_chr3_0769_OG_M1_ERNG_FLIV_NG_Mns1p_complex ER demanosylation I | H2O + PAS_chr3_0769_OG_M1_M9 -> D-Mannose + PAS_chr3_0769_OG_M1_M8 | endoplasmic reticulum | - | - | -
PAS_chr3_0769_OG_M1_M8_s_COPII_normal_ERGL1A_sec_Sec12p_Sar1p_Sec23p_Sec24p_Erv29p_Bet1p_Bos1p_complex Pre budding complex forming for soluble proteins | H2O + GTP + PAS_chr3_0769_OG_M1_M8 -> Phosphate + H+ + GDP + PAS_chr3_0769_OG_M1_M8_COP_coated | endoplasmic reticulum | - | - | -